One subsystem of AGORA2 Pediococcus acidilactici DSM 20284, a genome-scale metabolic model of Pediococcus acidilactici DSM 20284, version 2.01: 9 reactions and 10 genes.
Reactions are grouped by the subsystem they have in other AGORA2 strains.

- D-Fructose 1-phosphate ⇌ Dihydroxyacetone phosphate + D-Glyceraldehyde in the cytoplasm. D-Fructose 1-Phosphate D-Glyceraldehyde-3-Phosphate-Lyase (EC 4.1.2.13), encoded by 862514.3.peg.1443 or 862514.3.peg.774.
- L-Rhamnulose 1-phosphate ⇌ Dihydroxyacetone phosphate + (S)-lactaldehyde in the cytoplasm. Rhamnulose-1-phosphate aldolase (EC 4.1.2.19), encoded by 862514.3.peg.71.
- D-Mannose 1-phosphate ⇌ D-Mannose 6-phosphate in the cytoplasm. Phosphomannomutase (EC 5.4.2.8), encoded by 862514.3.peg.1663.
- D-Mannose 6-phosphate ⇌ D-Fructose 6-phosphate in the cytoplasm. Mannose-6-Phosphate Isomerase (EC 5.3.1.8), encoded by 862514.3.peg.760.
- D-Fructose 6-phosphate + phosphate → Acetyl phosphate + D-Erythrose 4-phosphate + H2O in the cytoplasm. D-Fructose-6-phosphate D-erythrose-4-phosphate-lyase (EC 4.1.2.22), encoded by 862514.3.peg.1758.
- L-Rhamnose ⇌ L-Rhamnulose in the cytoplasm. L-rhamnose isomerase (EC 5.3.1.14), encoded by 862514.3.peg.70.
- ATP + L-Rhamnulose → ADP + H+ + L-Rhamnulose 1-phosphate in the cytoplasm. rhamnulokinase (EC 2.7.1.5), encoded by 862514.3.peg.68.
- D-glucose ⇌ D-Fructose in the cytoplasm. xylose isomerase (EC 5.3.1.5), encoded by 862514.3.peg.1190 or 862514.3.peg.1452.
- ATP + D-Fructose → ADP + D-Fructose 6-phosphate + H+ in the cytoplasm. Hexokinase (D-Fructose:ATP) (EC 2.7.1.1, 2.7.1.4), no gene assigned.

Subsystem: Fructose and mannose metabolism